Butanoate metabolism in an organism or community that the file does not name
Subsystem of iCTH665 (maranasgroup/iCTH669), a genome-scale metabolic model of an organism or community that the file does not name. It holds 4 reactions and 7 genes.
The model file names no subsystems; reactions are grouped by the subsystem or pathway that their identifiers have in BiGG, VMH, KEGG or MetaCyc, so a group may be only a fragment of its pathway.

1. Butanal:NAD+ oxidoreductase (CoA-acylating), EC 1.2.1.10, 1.2.1.57
   Butyryl CoA c + H plus c + NADH_c → Butanal_c + CoA_c + NAD_c  (cytosol)
   Genes: GenBank_iron__containing_alcohol_dehydrogenase_Clo1313_1798

2. (R,R)-Butane-2,3-diol:NAD+ oxidoreductase, EC 1.1.1.4, 1.1.1.-, 1.1.1.303, 1.1.1.76, 1.1.1.304
   ACTN + H plus c + NADH_c → BDOH_c + NAD_c  (cytosol)
   Genes: GenBank_iron__containing_alcohol_dehydrogenase_Clo1313_2130 or GenBank_nucleotide_sugar_dehydrogenase_Clo1313_3003

3. 2-hydroxyglutaryl-CoA dehydratase, EC 4.2.1.-
   Glutaconyl 1 CoA c + H2O_c + H plus c ⇌ 2 Hydroxyglutaryl CoA c  (cytosol)
   Genes: GenBank_polysaccharide_biosynthesis_protein_CapD_Clo1313_2997 or GenBank_polysaccharide_biosynthesis_protein_CapD_Clo1313_0239 or GenBank_polysaccharide_biosynthesis_protein_CapD_Clo1313_2905 or GenBank_2__hydroxyglutaryl__CoA_dehydratase_D__component_Clo1313_0654

4. meso-2,3-butanediol:NAD+ oxidoreductase, EC 1.1.1.5
   ACTN + H plus c + NADH_c → S S 2 3 Butanediol c + NAD_c  (cytosol)
   Genes: GenBank_iron__containing_alcohol_dehydrogenase_Clo1313_2130 or GenBank_nucleotide_sugar_dehydrogenase_Clo1313_3003

Genes: GenBank_iron__containing_alcohol_dehydrogenase_Clo1313_1798, GenBank_iron__containing_alcohol_dehydrogenase_Clo1313_2130, GenBank_nucleotide_sugar_dehydrogenase_Clo1313_3003, GenBank_polysaccharide_biosynthesis_protein_CapD_Clo1313_2997, GenBank_polysaccharide_biosynthesis_protein_CapD_Clo1313_0239, GenBank_polysaccharide_biosynthesis_protein_CapD_Clo1313_2905, GenBank_2__hydroxyglutaryl__CoA_dehydratase_D__component_Clo1313_0654